AGORA2 Bacillus cereus FRI 35: Plant polysaccharide degradation
Organism: Bacillus cereus FRI 35
5 reactions and 4 genes.

reaction | equation | compartment | EC | gene rule | PMID
UDP-apiose:apigenin 7-O-beta-D-glucoside 2-O-beta-D-apiofuranosyltransferase | Apigenin 7-O-beta-D-glucoside + UDP-apiose <=> Apigenin 7-O-[beta-D-apiosyl-(1->2)-beta-D-glucoside] + proton + UDP | cytosol | - | BCK_RS13740 | -
Beta-2-1 fructan degradation, extracellular | 2 Water + Kestose (2 fru, 1 glc inulin-type fructo-oligosaccharide) => 2 D-Fructose + D-glucose | extracellular space | 3.2.1.65 | - | -
Beta-2-1 fructan degradation, extracellular | 4 Water + Kestopentaose (4 fru, 1 glc inulin-type fructo-oligosaccharide) => 4 D-Fructose + D-glucose | extracellular space | 3.2.1.65 | - | -
Beta-2-1 fructan degradation, extracellular | 3 Water + Kestotetraose (3 fru, 1 glc inulin-type fructo-oligosaccharide) => 3 D-Fructose + D-glucose | extracellular space | 3.2.1.65 | - | -
sucrose hydrolyzing enzyme | Water + Sucrose => D-Fructose + D-glucose | cytosol | 3.2.1.26 | WP_000415190.1 or BCK_RS15810 or WP_001044742.1 | -